Organism: Mus musculus
Category: Metabolite Pathway / Metabolic

Reactions among these elements:
1. Dihydroxyacetone phosphate + NADH => Glycerol 3-phosphate + NAD; enzyme: Glycerol-3-phosphate dehydrogenase [NAD(+)], cytoplasmic (Gpd1)
2. Isoheneicosanoyl-CoA + Glycerol 3-phosphate => Coenzyme A + LysoPA(i-21:0/0:0); enzyme: Glycerol-3-phosphate acyltransferase (Gpam)
3. LysoPA(i-21:0/0:0) + Isotetradecanoyl-CoA => Coenzyme A + PA(i-21:0/i-14:0); enzyme: 1-Acyl-sn-glycerol-3-phosphate acyltransferase (Agpat2)
4. PA(i-21:0/i-14:0) + Water => DG(i-21:0/i-14:0/0:0) + Phosphate; enzyme: Phosphatidate phosphatase (Lpin1)
5. DG(i-21:0/i-14:0/0:0) + Isoeicosanoyl-CoA => TG(i-21:0/i-14:0/i-20:0) + Coenzyme A; enzyme: Diacylglycerol O-acyltransferase

Proteins:
Glycerol-3-phosphate dehydrogenase [NAD(+)], cytoplasmic (Gpd1, P13707)

Metabolites:
Coenzyme A; DG(i-21:0/i-14:0/0:0); Dihydroxyacetone phosphate; Glycerol 3-phosphate; Hydrogen Ion; Isoeicosanoyl-CoA; Isoheneicosanoyl-CoA; Isotetradecanoyl-CoA; LysoPA(i-21:0/0:0); NAD; NADH; PA(i-21:0/i-14:0); Phosphate; TG(i-21:0/i-14:0/i-20:0); Water

Description:
A triglyceride (TG, triacylglycerol, TAG, or triacylglyceride) is an ester derived from glycerol and three fatty acids. Triglycerides are the main constituents of body fat in humans and other animals, as well as vegetable fat. They are also present in the blood to enable the bidirectional transference of adipose fat and blood glucose from the liver, and are a major component of human skin oils. (Wikipedia) De novo biosynthesis of triglycerides is also known as the phosphatidic acid pathway, and it is mainly associated with the liver and adipose tissue. All membrane-localized enzymes are coloured dark green in the image. First, dihydroxyacetone phosphate (or glycerone phosphate) from glycolysis is used by the cytosolic enzyme glycerol-3-phosphate dehydrogenase [NAD(+)] to synthesize sn-glycerol 3-phosphate. Second, the mitochondrial outer membrane enzyme glycerol-3-phosphate acyltransferase esterifies an acyl-group to the sn-1 position of sn-glycerol 3-phosphate to form 1-acyl-sn-glycerol 3-phosphate (lysophosphatidic acid or LPA). The next three steps are localized to the endoplasmic reticulum membrane. The enzyme 1-acyl-sn-glycerol-3-phosphate acyltransferase converts LPA into phosphatidic acid (1,2-diacyl-sn-glycerol 3-phosphate) by esterifying an acyl-group to the sn-2 position of the glycerol backbone. Next, magnesium-dependent phosphatidate phosphatase catalyzes the conversion of phosphatidic acid into diacylglycerol. Last, the enzyme diacylglycerol O-acyltransferase synthesizes triacylglycerol from diacylglycerol and a fatty acyl-CoA.

References:
PMID 3027100, PMID 3755721, PMID 3015943, PMID 1721057, PMID 16682971, PMID 16141072, PMID 9299423, PMID 14656967, PMID 15367102, PMID 11792863, PMID 11138012, PMID 9789033

Pathway: De Novo Triacylglycerol Biosynthesis TG(i-21:0/i-14:0/i-20:0) (SMP0148525)